A KEGG organism pathway
Organism: Brucella canis SVA13 (Prokaryotes > Bacteria > Alphaproteobacteria > Brucella)
Derived from the reference map by orthology, which does not show that the pathway is active here.

[Reaction sequence 1]
1. (S)-Malate <=> Pyruvate + CO2. (S)-Malate + NADP+ <=> Pyruvate + CO2 + NADPH + H+ (R00216, EC 1.1.1.40). Catalysed by malate dehydrogenase (oxaloacetate-decarboxylating)(NADP+): DA85_00720, DA85_04850, DA85_00715.
2. Pyruvate => Phosphoenolpyruvate. ATP + Pyruvate + Orthophosphate <=> AMP + Phosphoenolpyruvate + Diphosphate (R00206, EC 2.7.9.1). Catalysed by pyruvate, orthophosphate dikinase: DA85_02390.

[Reaction sequence 2 (genes listed for only part of it)]
1. CO2 + D-Ribulose 1,5-bisphosphate => 3-Phospho-D-glycerate. Reaction R00024. No gene is listed for this step.
2. 3-Phospho-D-glycerate => 3-Phospho-D-glyceroyl phosphate. ATP + 3-Phospho-D-glycerate <=> ADP + 3-Phospho-D-glyceroyl phosphate (R01512, EC 2.7.2.3). Catalysed by phosphoglycerate kinase: pgk (DA85_08320).
3. 3-Phospho-D-glyceroyl phosphate => D-Glyceraldehyde 3-phosphate. D-Glyceraldehyde 3-phosphate + Orthophosphate + NAD+ <=> 3-Phospho-D-glyceroyl phosphate + NADH + H+ (R01061, EC 1.2.1.12). Catalysed by glyceraldehyde 3-phosphate dehydrogenase (phosphorylating): gapA (DA85_08315).
4. D-Glyceraldehyde 3-phosphate <=> Glycerone phosphate (R01015, EC 5.3.1.1). Catalysed by triosephosphate isomerase (TIM): DA85_05445.
5. D-Glyceraldehyde 3-phosphate + Glycerone phosphate => D-Fructose 1,6-bisphosphate. D-Fructose 1,6-bisphosphate <=> Glycerone phosphate + D-Glyceraldehyde 3-phosphate (R01068, EC 4.1.2.13). Catalysed by fructose-bisphosphate aldolase, class II: DA85_14640.
6. D-Fructose 1,6-bisphosphate => D-Fructose 6-phosphate. D-Fructose 1,6-bisphosphate + H2O <=> D-Fructose 6-phosphate + Orthophosphate (R00762, EC 3.1.3.11). Catalysed by fructose-1,6-bisphosphatase I: DA85_14645; fructose-1,6-bisphosphatase II / sedoheptulose-1,7-bisphosphatase: glpX (DA85_06100).
7. D-Fructose 6-phosphate + D-Glyceraldehyde 3-phosphate <=> D-Erythrose 4-phosphate + D-Xylulose 5-phosphate (R01067, EC 2.2.1.1). Catalysed by transketolase: DA85_08310.
8. D-Erythrose 4-phosphate + Glycerone phosphate => Sedoheptulose 1,7-bisphosphate. Sedoheptulose 1,7-bisphosphate <=> Glycerone phosphate + D-Erythrose 4-phosphate (R01829, EC 4.1.2.13). Catalysed by fructose-bisphosphate aldolase, class II: DA85_14640.
9. From the product of step 7: D-Erythrose 4-phosphate + D-Fructose 6-phosphate => Sedoheptulose 7-phosphate + D-Glyceraldehyde 3-phosphate. Sedoheptulose 7-phosphate + D-Glyceraldehyde 3-phosphate <=> D-Erythrose 4-phosphate + D-Fructose 6-phosphate (R08575, EC 2.2.1.2). Catalysed by transaldolase: DA85_08655.
10. From the product of step 8: Sedoheptulose 1,7-bisphosphate => Sedoheptulose 7-phosphate. Sedoheptulose 1,7-bisphosphate + H2O <=> Sedoheptulose 7-phosphate + Orthophosphate (R01845, EC 3.1.3.11, 3.1.3.37). Catalysed by fructose-1,6-bisphosphatase II / sedoheptulose-1,7-bisphosphatase: glpX.
11. Sedoheptulose 7-phosphate + D-Glyceraldehyde 3-phosphate <=> D-Ribose 5-phosphate + D-Xylulose 5-phosphate (R01641, EC 2.2.1.1). Catalysed by transketolase: DA85_08310.
12. D-Ribose 5-phosphate <=> D-Ribulose 5-phosphate (R01056, EC 5.3.1.6). Catalysed by ribose 5-phosphate isomerase A: DA85_04815.
13. From the product of step 11: D-Xylulose 5-phosphate => D-Ribulose 5-phosphate. D-Ribulose 5-phosphate <=> D-Xylulose 5-phosphate (R01529, EC 5.1.3.1). Catalysed by ribulose-phosphate 3-epimerase: DA85_04040.
14. D-Ribulose 5-phosphate => D-Ribulose 1,5-bisphosphate. Reaction R01523. No gene is listed for this step.

[Further reactions]
- Oxaloacetate => (S)-Malate. (S)-Malate + NAD+ <=> Oxaloacetate + NADH + H+ (R00342, EC 1.1.1.37). Catalysed by malate dehydrogenase: DA85_09250.
- Oxaloacetate => Phosphoenolpyruvate. ATP + Oxaloacetate <=> ADP + Phosphoenolpyruvate + CO2 (R00341, EC 4.1.1.49). Catalysed by phosphoenolpyruvate carboxykinase (ATP): DA85_10050.

Name of this pathway: Carbon fixation in photosynthetic organisms - Brucella canis SVA13
KEGG pathway bcas00710
Class: Metabolism > Energy metabolism

[Modules complete in this genome]
- CAM (Crassulacean acid metabolism), light (M00169)
